One subsystem of 1806053.29 (emmamglass/PATHGENN), a genome-scale metabolic model of Corynebacterium diphtheriae bv. mitis: 10 reactions and 12 genes.
The model file names no subsystems; reactions are grouped by the subsystem or pathway that their identifiers have in BiGG, VMH, KEGG or MetaCyc, so a group may be only a fragment of its pathway.
The model names genes by KEGG entries, such as blut:EW640_11700. These are probably homologs, not this organism's own genes.

- (2R)-3-hydroxy-2-methylpropanoate + NAD <=> (2S)-2-methyl-3-oxopropanoate + NADH + H+ in the cytosol. 3-Hydroxy-2-methylpropanoate:NAD+ oxidoreductase (EC 1.1.1.31, 1.1.1.35), encoded by blut:EW640_11700.
- Methacrylyl-CoA + H2O <=> (S)-3-Hydroxyisobutyryl-CoA in the cytosol. (S)-3-Hydroxyisobutyryl-CoA hydro-lyase (EC 4.2.1.17), encoded by dex:HWD60_13890 or cdz:CD31A_0823 or cdp:CD241_0797.
- Dimethylacryloyl-CoA + H2O <=> 3-Hydroxyisovaleryl-CoA in the cytosol. Enoyl-Coa Hydratase, 3-Hydroxyisovaleryl-Coa Forming (EC 4.2.1.17), encoded by dex:HWD60_13890 or cdz:CD31A_0823 or cdp:CD241_0797.
- 2-methyl-3-hydroxy-butyryl-CoA <=> Tiglyl-CoA + H2O in the cytosol. Unsaturated Acyl-Coa Hydratase (EC 4.2.1.17), encoded by dex:HWD60_13890 or cdz:CD31A_0823 or cdp:CD241_0797.
- ATP + Propionyl-CoA + H2CO3 => ADP + Phosphate + H+ + D-methylmalonyl-CoA in the cytosol. Propionyl-Coa Carboxylase (EC 6.4.1.3), encoded by cdh:CDB402_2049 or cdr:CDHC03_0574 or cdr:CDHC03_0582 or cdh:CDB402_0574.
- L-methylmalonyl-CoA <=> D-methylmalonyl-CoA in the cytosol. Methylmalonyl-Coa Epimerase (EC 5.1.99.1), encoded by cdh:CDB402_0932.
- L-methylmalonyl-CoA <=> Succinyl-CoA in the cytosol. (R)-Methylmalonyl-Coa Coa-Carbonylmutase (EC 5.4.99.2), encoded by cds:CDC7B_1268 or cds:CDC7B_1269.
- 2-Oxoglutarate + L-Valine <=> L-Glutamate + 3-Methyl-2-oxobutanoate in the cytosol. Valine Transaminase (EC 2.6.1.42, 2.6.1.6), encoded by cdz:CD31A_1650.
- L-Isoleucine + 2-Oxoglutarate <=> L-Glutamate + 3MOP in the cytosol. Isoleucine Transaminase (EC 2.6.1.42), encoded by cdz:CD31A_1650.
- L-Leucine + 2-Oxoglutarate <=> 4MOP + L-Glutamate in the cytosol. BRANCHED-CHAINAMINOTRANSFERLEU-RXN (EC 2.6.1.42, 2.6.1.6, 2.6.1.67), encoded by cdz:CD31A_1650.

Genes: blut:EW640_11700, dex:HWD60_13890, cdz:CD31A_0823, cdp:CD241_0797, cdh:CDB402_2049, cdr:CDHC03_0574, cdr:CDHC03_0582, cdh:CDB402_0574, cdh:CDB402_0932, cds:CDC7B_1268, cds:CDC7B_1269, cdz:CD31A_1650

Subsystem: Valine, leucine and isoleucine degradation